Purine and Pyrimidine Biosynthesis in Mycobacterium avium subsp avium Env 77
Subsystem of EMBL GEMs Mycobacterium avium subsp avium Env 77, a genome-scale metabolic model of Mycobacterium avium subsp avium Env 77. It holds 19 reactions and 19 genes.
The model file names no subsystems; reactions are grouped by the subsystem or pathway that their identifiers have in BiGG, VMH, KEGG or MetaCyc, so a group may be only a fragment of its pathway.

1. Adenylosuccinate synthase (ADSS), EC 6.3.4.4
   L-Aspartate + GTP + IMP → N6-(1,2-Dicarboxyethyl)-AMP + GDP + 2 H+ + Phosphate  (cytosol)
   Genes: WP_019736525.1

2. Adenylsuccinate lyase (ADSL1r), EC 4.3.2.2
   N6-(1,2-Dicarboxyethyl)-AMP ⇌ AMP + Fumarate  (cytosol)
   Genes: WP_019737819.1

3. Adenylosuccinate lyase (ADSL2r), EC 4.3.2.2
   (S)-2-[5-Amino-1-(5-phospho-D-ribosyl)imidazole-4-carboxamido]succinate ⇌ 5-Amino-1-(5-Phospho-D-ribosyl)imidazole-4-carboxamide + Fumarate  (cytosol)
   Genes: WP_019737819.1

4. Phosphoribosylaminoimidazolecarboxamide formyltransferase (AICART), EC 2.1.2.3
   10-Formyltetrahydrofolate + 5-Amino-1-(5-Phospho-D-ribosyl)imidazole-4-carboxamide ⇌ 5-Formamido-1-(5-phospho-D-ribosyl)imidazole-4-carboxamide + 5,6,7,8-Tetrahydrofolate  (cytosol)
   Genes: WP_019736326.1

5. IMP cyclohydrolase (IMPC), EC 3.5.4.10
   H2O + IMP ⇌ 5-Formamido-1-(5-phospho-D-ribosyl)imidazole-4-carboxamide  (cytosol)
   Genes: WP_019736326.1

6. Phosphoribosylglycinamide formyltransferase (GARFT), EC 2.1.2.2
   10-Formyltetrahydrofolate + N1-(5-Phospho-D-ribosyl)glycinamide ⇌ N2-Formyl-N1-(5-phospho-D-ribosyl)glycinamide + H+ + 5,6,7,8-Tetrahydrofolate  (cytosol)
   Genes: WP_019736325.1

7. Phosphoribosylformylglycinamidine synthase (PRFGS), EC 6.3.5.3
   ATP + N2-Formyl-N1-(5-phospho-D-ribosyl)glycinamide + L-Glutamine + H2O → ADP + 2-(Formamido)-N1-(5-phospho-D-ribosyl)acetamidine + L-Glutamate + H+ + Phosphate  (cytosol)
   Genes: WP_019737535.1 and WP_019737545.1

8. Phosphoribosylaminoimidazole synthase (PRAIS), EC 6.3.3.1
   ATP + 2-(Formamido)-N1-(5-phospho-D-ribosyl)acetamidine → ADP + 5-amino-1-(5-phospho-D-ribosyl)imidazole + 2 H+ + Phosphate  (cytosol)
   Genes: WP_019737090.1

9. Aspartate carbamoyltransferase (ASPCT), EC 2.1.3.2
   L-Aspartate + Carbamoyl phosphate → N-Carbamoyl-L-aspartate + H+ + Phosphate  (cytosol)
   Genes: WP_019735167.1

10. Dihydroorotase (DHORTS), EC 3.5.2.3
   (S)-Dihydroorotate + H2O ⇌ N-Carbamoyl-L-aspartate + H+  (cytosol)
   Genes: WP_019735166.1 or WP_019736327.1

11. CTP synthase (glutamine) (CTPS2), EC 6.3.4.2
   ATP + L-Glutamine + H2O + UTP → ADP + CTP + L-Glutamate + 2 H+ + Phosphate  (cytosol)
   Genes: WP_019738569.1

12. Dihydoorotic acid dehydrogenase (quinone8) (DHORD2)
   (S)-Dihydroorotate + Ubiquinone-8 → Orotate + Ubiquinol-8  (cytosol)
   Genes: WP_019735524.1

13. Orotate phosphoribosyltransferase (ORPT), EC 2.4.2.10
   Orotidine 5'-phosphate + Diphosphate ⇌ Orotate + 5-Phospho-alpha-D-ribose 1-diphosphate  (cytosol)
   Genes: WP_019737334.1

14. Glutamine phosphoribosyldiphosphate amidotransferase (GLUPRT), EC 2.4.2.14
   L-Glutamine + H2O + 5-Phospho-alpha-D-ribose 1-diphosphate → L-Glutamate + Diphosphate + 5-Phospho-beta-D-ribosylamine  (cytosol)
   Genes: WP_019734680.1 or WP_029249208.1

15. Phosphoribosylglycinamide synthase (PRAGSr), EC 6.3.4.13
   ATP + Glycine + 5-Phospho-beta-D-ribosylamine ⇌ ADP + N1-(5-Phospho-D-ribosyl)glycinamide + H+ + Phosphate  (cytosol)
   Genes: WP_019735998.1

16. Dihydroorotic acid (menaquinone-8) (DHORD5)
   (S)-Dihydroorotate + Menaquinone 8 → Menaquinol 8 + Orotate  (cytosol)
   Genes: WP_019735524.1

17. GMP synthase (GMPS2), EC 6.3.5.2
   ATP + L-Glutamine + H2O + Xanthosine 5'-phosphate → AMP + L-Glutamate + GMP + 2 H+ + Diphosphate  (cytosol)
   Genes: WP_043337294.1

18. Orotidine-5'-phosphate decarboxylase (OMPDC), EC 4.1.1.23
   H+ + Orotidine 5'-phosphate → CO2 + UMP  (cytosol)
   Genes: WP_019735162.1

19. Phosphoribosylaminoimidazolesuccinocarboxamide synthase (PRASCSi), EC 6.3.2.6
   5-amino-1-(5-phospho-D-ribosyl)imidazole-4-carboxylate + L-Aspartate + ATP → (S)-2-[5-Amino-1-(5-phospho-D-ribosyl)imidazole-4-carboxamido]succinate + ADP + H+ + Phosphate  (cytosol)
   Genes: WP_019738302.1

Genes: WP_019737819.1, WP_019736525.1, WP_019736326.1, WP_019735167.1, WP_019738569.1, WP_019735524.1, WP_019735166.1, WP_019736327.1, WP_019736325.1, WP_019734680.1, WP_029249208.1, WP_043337294.1, WP_019735162.1, WP_019737334.1, WP_019735998.1, WP_019737090.1, WP_019738302.1, WP_019737535.1, WP_019737545.1